One subsystem of KBase model GCF_000016545.1, a genome-scale metabolic model of Caldicellulosiruptor saccharolyticus DSM 8903: 14 reactions and 15 genes.
The model file names no subsystems; reactions are grouped by the subsystem or pathway that their identifiers have in BiGG, VMH, KEGG or MetaCyc, so a group may be only a fragment of its pathway.

reaction | equation | compartment | EC | gene rule | PMID
acetyl-CoA:L-serine O-acetyltransferase | Acetyl-CoA + L-Serine => CoA + O-Acetyl-L-serine | cytosol | 2.3.1.30 | CSAC_RS03570 | -
O3-acetyl-L-serine:hydrogen-sulfide 2-amino-2-carboxyethyltransferase | H2S + O-Acetyl-L-serine => Acetate + L-Cysteine | cytosol | 2.5.1.47, 2.5.1.65 | CSAC_RS08770 | -
O4-succinyl-L-homoserine:hydrogen sulfide S-(3-amino-3-carboxypropyl)transferase | H2S + O-Succinyl-L-homoserine => Succinate + Homocysteine | cytosol | 2.5.1.-, 2.5.1.48 | CSAC_RS08295 and CSAC_RS07970 | -
5-Methyltetrahydropteroyltri-L-glutamate:L-homocysteine S-methyltransferase | Homocysteine + 5-Methyltetrahydropteroyltri-L-glutamate <=> L-Methionine + Tetrahydropteroyltri-L-glutamate | cytosol | 2.1.1.14 | CSAC_RS01540 | -
ATP:L-methionine S-adenosyltransferase | H2O + ATP + L-Methionine => Phosphate + PPi + S-Adenosyl-L-methionine + H+ | cytosol | 2.5.1.6 | CSAC_RS04330 | -
S-adenosyl-L-methionine carboxy-lyase [(5-deoxy-5-adenosyl)(3-aminopropyl)methylsulfonium-forming] | S-Adenosyl-L-methionine + H+ => CO2 + S-Adenosylmethioninamine | cytosol | 4.1.1.50 | CSAC_RS06620 | -
S-Adenosylmethioninamine:putrescine 3-aminopropyltransferase | Putrescine + S-Adenosylmethioninamine => H+ + 5-Methylthioadenosine + Spermidine | cytosol | 2.5.1.16 | CSAC_RS09495 | -
S-methyl-5'-thioadenosine:phosphate S-methyl-5-thio-alpha-D-ribosyl-transferase | Phosphate + 5-Methylthioadenosine <=> Adenine + methylthioribose-1-phosphate | cytosol | 2.4.2.28 | CSAC_RS11765 and CSAC_RS09720 | -
5-Methylthio-5-deoxy-D-ribose-1-phosphate ketol-isomerase | methylthioribose-1-phosphate <=> methylthioribulose-1-phosphate | cytosol | 5.3.1.23 | CSAC_RS09715 | -
5-Methyltetrahydrofolate:L-homocysteine S-methyltransferase | Homocysteine + 5-Methyltetrahydrofolate <=> L-Methionine + Tetrahydrofolate | cytosol | 2.1.1.13 | CSAC_RS05880 and CSAC_RS04535 | -
S-Adenosyl-L-homocysteine hydrolase | H2O + S-Adenosyl-homocysteine <=> Homocysteine + Adenosine | cytosol | 3.3.1.1 | CSAC_RS07445 | -
Acetyl-CoA:L-homoserine O-acetyltransferase | Acetyl-CoA + L-Homoserine => CoA + O-Acetyl-L-homoserine | cytosol | 2.3.1.31 | CSAC_RS07975 | -
O-acetyl-L-homoserine acetate-lyase (L-homocysteine forming) | H2S2O3 + O-Acetyl-L-homoserine + trdrd => Acetate + H+ + Sulfite + Homocysteine + trdox | cytosol | - | CSAC_RS08295 and CSAC_RS07970 | -
O-acetyl-L-homoserine:hydrogen sulfide S-(3-amino-3-carboxypropyl)transferase | H2S + O-Acetyl-L-homoserine => Acetate + Homocysteine | cytosol | 2.5.1.49, 4.2.99.10 | CSAC_RS08295 and CSAC_RS07970 | -

Subsystem: Cysteine and methionine metabolism